Organism: Bos taurus
Category: Metabolite Pathway / Metabolic
Propagated by homology from SMP0032598

Summary
A triglyceride (TG, triacylglycerol, TAG, or triacylglyceride) is an ester derived from glycerol and three fatty acids. Triglycerides are the main constituents of body fat in humans and other animals, as well as vegetable fat. They are also present in the blood to enable the bidirectional transference of adipose fat and blood glucose from the liver, and are a major component of human skin oils. (Wikipedia) De novo biosynthesis of triglycerides is also known as the phosphatidic acid pathway, and it is mainly associated with the liver and adipose tissue. All membrane-localized enzymes are coloured dark green in the image. First, dihydroxyacetone phosphate (or glycerone phosphate) from glycolysis is used by the cytosolic enzyme glycerol-3-phosphate dehydrogenase [NAD(+)] to synthesize sn-glycerol 3-phosphate. Second, the mitochondrial outer membrane enzyme glycerol-3-phosphate acyltransferase esterifies an acyl-group to the sn-1 position of sn-glycerol 3-phosphate to form 1-acyl-sn-glycerol 3-phosphate (lysophosphatidic acid or LPA). The next three steps are localized to the endoplasmic reticulum membrane. The enzyme 1-acyl-sn-glycerol-3-phosphate acyltransferase converts LPA into phosphatidic acid (1,2-diacyl-sn-glycerol 3-phosphate) by esterifying an acyl-group to the sn-2 position of the glycerol backbone. Next, magnesium-dependent phosphatidate phosphatase catalyzes the conversion of phosphatidic acid into diacylglycerol. Last, the enzyme diacylglycerol O-acyltransferase synthesizes triacylglycerol from diacylglycerol and a fatty acyl-CoA.

Proteins
Glycerol-3-phosphate dehydrogenase [NAD(+)], cytoplasmic (GPD1, Q5EA88)

Metabolites
Arachidonyl-CoA; Coenzyme A; DG(14:1(9Z)/20:4(5Z,8Z,11Z,14Z)/0:0); Dihomo-γ-Linolenoyl-CoA; Dihydroxyacetone phosphate; Glycerol 3-phosphate; Hydrogen Ion; LysoPA(14:1(9Z)/0:0); Myristoleoyl-CoA; NAD; NADH; PA(14:1(9Z)/20:4(5Z,8Z,11Z,14Z)); Phosphate; TG(14:1(9Z)/20:4(5Z,8Z,11Z,14Z)/20:3(8Z,11Z,14Z)); Water

Reactions among these elements
1. Dihydroxyacetone phosphate + NADH => Glycerol 3-phosphate + NAD; catalyst: Glycerol-3-phosphate dehydrogenase [NAD(+)], cytoplasmic (GPD1)
2. Myristoleoyl-CoA + Glycerol 3-phosphate => Coenzyme A + LysoPA(14:1(9Z)/0:0); catalyst: Glycerol-3-phosphate acyltransferase (GNPAT)
3. LysoPA(14:1(9Z)/0:0) + Arachidonyl-CoA => Coenzyme A + PA(14:1(9Z)/20:4(5Z,8Z,11Z,14Z)); catalyst: 1-Acyl-sn-glycerol-3-phosphate acyltransferase (AGPAT1)
4. PA(14:1(9Z)/20:4(5Z,8Z,11Z,14Z)) + Water => DG(14:1(9Z)/20:4(5Z,8Z,11Z,14Z)/0:0) + Phosphate; catalyst: Phosphatidate phosphatase
5. DG(14:1(9Z)/20:4(5Z,8Z,11Z,14Z)/0:0) + Dihomo-γ-Linolenoyl-CoA => TG(14:1(9Z)/20:4(5Z,8Z,11Z,14Z)/20:3(8Z,11Z,14Z)) + Coenzyme A; catalyst: Diacylglycerol O-acyltransferase

References
PMID 16305752, PMID 16276094, PMID 11860120, PMID 19393038, PMID 11827942, PMID 12077321

Pathway: De Novo Triacylglycerol Biosynthesis TG(14:1(9Z)/20:4(5Z,8Z,11Z,14Z)/20:3(8Z,11Z,14Z)) (SMP0159168)